One subsystem of AGORA 1.03 Atopobium parvulum DSM 20469, a genome-scale metabolic model of Atopobium parvulum DSM 20469: 18 reactions and 2 genes.

1. Hydrolysis of L-alanyl-L-aspartate
   L-alanyl-L-aspartate + H2O ⇌ L-alanine + L-aspartate(1-)  (cytosol)
   Genes: g.1956.peg.648 or g.1956.peg.541

2. Hydrolysis of L-alanyl-L-glutamine
   L-alanyl-L-glutamine + H2O ⇌ L-alanine + L-glutamine  (cytosol)
   Genes: g.1956.peg.648 or g.1956.peg.541

3. Hydrolysis of L-alanyl-L-glutamate
   L-alanyl-L-glutamate + H2O ⇌ L-alanine + L-glutamate(1-)  (cytosol)
   Genes: g.1956.peg.648 or g.1956.peg.541

4. Hydrolysis of L-alanylglycine
   L-alanylglycine + H2O ⇌ L-alanine + Glycine  (cytosol)
   Genes: g.1956.peg.648 or g.1956.peg.541

5. Hydrolysis of L-alanyl-L-histidine
   L-alanyl-L-histidine + H2O ⇌ L-alanine + L-histidine  (cytosol)
   Genes: g.1956.peg.648 or g.1956.peg.541

6. Hydrolysis of L-alanyl-L-leucine
   L-alanyl-L-leucine + H2O ⇌ L-alanine + L-leucine  (cytosol)
   Genes: g.1956.peg.648 or g.1956.peg.541

7. Hydrolysis of L-alanyl-L-threonine
   L-alanyl-L-threonine + H2O ⇌ L-alanine + L-threonine  (cytosol)
   Genes: g.1956.peg.648 or g.1956.peg.541

8. Hydrolysis of L-methionyl-L-alanine
   H2O + L-methionyl-L-alanine ⇌ L-alanine + L-methionine  (cytosol)
   Genes: g.1956.peg.648 or g.1956.peg.541

9. Hydrolysis of Glycyl-L-methionine
   Glycyl-L-methionine + H2O ⇌ Glycine + L-methionine  (cytosol)
   Genes: g.1956.peg.648 or g.1956.peg.541

10. Hydrolysis of Glycyl-L-asparagine
   Glycyl-L-asparagine + H2O ⇌ L-asparagine + Glycine  (cytosol)
   Genes: g.1956.peg.648 or g.1956.peg.541

11. Hydrolysis of Glycyl-L-aspartate
   Glycyl-L-aspartate + H2O ⇌ L-aspartate(1-) + Glycine  (cytosol)
   Genes: g.1956.peg.648 or g.1956.peg.541

12. Hydrolysis of Glycyl-L-glutamine
   Glycyl-L-glutamine + H2O ⇌ L-glutamine + Glycine  (cytosol)
   Genes: g.1956.peg.648 or g.1956.peg.541

13. Hydrolysis of Glycyl-L-glutamate
   Glycyl-L-glutamate + H2O ⇌ L-glutamate(1-) + Glycine  (cytosol)
   Genes: g.1956.peg.648 or g.1956.peg.541

14. Hydrolysis of Glycylleucine, EC 3.4.11.2
   Glycylleucine + H2O ⇌ Glycine + L-leucine  (cytosol)
   Genes: g.1956.peg.648 or g.1956.peg.541

15. Hydrolysis of Glycylphenylalanine, EC 3.4.11.2, 3.4.13
   Glycylphenylalanine + H2O ⇌ Glycine + L-phenylalanine  (cytosol)
   Genes: g.1956.peg.648 or g.1956.peg.541

16. Hydrolysis of Prolylglycine, EC 3.4.13.18
   Glycylproline + H2O ⇌ Glycine + L-proline  (cytosol)
   Genes: g.1956.peg.648 or g.1956.peg.541

17. Hydrolysis of Glycyl-L-tyrosine
   Glycyl-L-tyrosine + H2O ⇌ Glycine + L-tyrosine  (cytosol)
   Genes: g.1956.peg.648 or g.1956.peg.541

18. Gly-Cys aminopeptidase
   Gly-Cys + H2O → L-cysteine + Glycine  (cytosol)
   Genes: g.1956.peg.648 or g.1956.peg.541

Subsystem: Peptide metabolism